Terpenoid backbone biosynthesis in Methylotenera sp. (strain 301)
Subsystem of Path2Models BMID000000141531, a genome-scale metabolic model of Methylotenera sp. (strain 301). It holds 17 reactions and 20 genes.
The model assigns no subsystems; reactions are grouped by the KEGG pathway of their KEGG reaction, so a group may be only a fragment of its pathway. Arrows are two-way because the pipeline did not curate directions.

- H(+) + pyruvate + D-glyceraldehyde 3-phosphate <=> CO(2) + 1-deoxy-D-xylulose 5-phosphate(2-) in the intracellular. 1-Deoxy-D-xylulose-5-phosphate pyruvate-lyase (carboxylating) (EC 2.2.1.7), encoded by M301_0616 or MetaCyc_GHRP_636_MONOMER. KEGG R05636.
- H(+) + NADPH + 1-deoxy-D-xylulose 5-phosphate(2-) <=> 2-C-methyl-D-erythritol 4-phosphate(2-) + NADP(+) in the intracellular. 1-Deoxy-D-xylulose-5-phosphate isomeroreductase (EC 1.1.1.267), encoded by M301_1318 or MetaCyc_GHRP_1352_MONOMER. KEGG R05688.
- H(+) + diphosphate(3-) + 4-CDP-2-C-methyl-D-erythritol(2-) <=> H(+) + 2-C-methyl-D-erythritol 4-phosphate(2-) + CTP(3-) in the intracellular. CTP: 2-C-Methyl-D-erythritol 4-phosphate cytidylyltransferase (EC 2.7.7.60), encoded by M301_1580 or MetaCyc_GHRP_1621_MONOMER. KEGG R05633.
- Dimethylallyl diphosphate + H2O + NADP(+) <=> H(+) + NADPH + 1-hydroxy-2-methyl-2-(E)-butenyl 4-diphosphate in the intracellular. dimethyallyl diphosphate:NADP+ oxidoreductase (EC 1.17.1.2), encoded by M301_2625 or MetaCyc_GHRP_2678_MONOMER. KEGG R07219.
- H(+) + 2-C-methyl-D-erythritol 2,4-cyclic diphosphate(2-) + 2 reduced ferredoxin <=> 2 oxidized ferredoxin + H2O + 1-hydroxy-2-methyl-2-(E)-butenyl 4-diphosphate in the intracellular. (E)-4-hydroxy-3-methylbut-2-en-1-yl-diphosphate:oxidized ferredoxin oxidoreductase (hydrating) (EC 1.17.7.1), encoded by M301_0918 or MetaCyc_GHRP_949_MONOMER. KEGG R08689.
- Dimethylallyl diphosphate + H2O + NAD(+) <=> H(+) + NADH(2-) + 1-hydroxy-2-methyl-2-(E)-butenyl 4-diphosphate in the intracellular. R08210 (EC 1.17.1.2), encoded by M301_2625. KEGG R08210.
- H2O + NADP(+) + Isopentenyl diphosphate <=> H(+) + NADPH + 1-hydroxy-2-methyl-2-(E)-butenyl 4-diphosphate in the intracellular. isopentenyl-diphosphate:NAD(P)+ oxidoreductase (EC 1.17.1.2), encoded by M301_2625 or MetaCyc_GHRP_2678_MONOMER. KEGG R05884.
- H2O + NAD(+) + Isopentenyl diphosphate <=> H(+) + NADH(2-) + 1-hydroxy-2-methyl-2-(E)-butenyl 4-diphosphate in the intracellular. isopentenyl-diphosphate:NAD+ oxidoreductase (EC 1.17.1.2), encoded by M301_2625. KEGG R08209.
- H(+) + 4-CDP-2-C-methyl-D-erythritol 2-phosphate + ADP <=> 4-CDP-2-C-methyl-D-erythritol(2-) + ATP in the intracellular. ATP:4-(Cytidine 5'-diphospho)-2-C-methyl-D-erythritol 2-phosphotransferase (EC 2.7.1.148), encoded by M301_2109 or MetaCyc_GHRP_2153_MONOMER. KEGG R05634.
- 4-CDP-2-C-methyl-D-erythritol 2-phosphate <=> 2-C-methyl-D-erythritol 2,4-cyclic diphosphate(2-) + CMP in the intracellular. 2-Phospho-4-(cytidine 5'-diphospho)-2-C-methyl-D-erythritol CMP-lyase (cyclizing) (EC 4.6.1.12), encoded by M301_1579 or MetaCyc_GHRP_1620_MONOMER. KEGG R05637.
- H2O + S-Farnesyl protein <=> a peptide + Protein C-terminal S-farnesyl-L-cysteine in the intracellular. CAAX protease (EC 3.4.22.-, 3.4.24.84), encoded by M301_1513. KEGG R09845.
- Dimethylallyl diphosphate <=> Isopentenyl diphosphate in the intracellular. Isopentenyl-diphosphate delta3-delta2-isomerase (EC 5.3.3.2), no gene assigned. KEGG R01123.
- Dimethylallyl diphosphate + Isopentenyl diphosphate <=> Geranyl diphosphate + diphosphate(3-) in the intracellular. GPPSYN-RXN (EC 2.5.1.1, 2.5.1.10, 2.5.1.29), encoded by M301_0617. KEGG R01658.
- Geranyl diphosphate + Isopentenyl diphosphate <=> diphosphate(3-) + Farnesyl diphosphate in the intracellular. Geranyl-diphosphate:isopentenyl-diphosphate geranyltrans-transferase (EC 2.5.1.1, 2.5.1.10, 2.5.1.29), encoded by M301_0617. KEGG R02003.
- Farnesyl diphosphate + 8 Isopentenyl diphosphate <=> 8 diphosphate(3-) + Undecaprenyl diphosphate in the intracellular. (2E,6E)-farnesyl-diphosphate:isopentenyl-diphosphate cistransferase (adding 8 isopentenyl units) (EC 2.5.1.31), encoded by M301_1316 or MetaCyc_GHRP_1350_MONOMER. KEGG R06447.
- Farnesyl diphosphate + 5 Isopentenyl diphosphate <=> 5 diphosphate(3-) + all-trans-Octaprenyl diphosphate in the intracellular. (2E,6E)-farnesyl-diphosphate:isopentenyl-diphosphate farnesyltranstransferase (adding 5 isopentenyl units) (EC 2.5.1.90), encoded by M301_0529. KEGG R09248.
- Farnesyl diphosphate + 4 Isopentenyl diphosphate <=> 4 diphosphate(3-) + all-trans-Heptaprenyl diphosphate in the intracellular. (2E,6E)-farnesyl-diphosphate:isopentenyl-diphosphate farnesyltranstransferase (adding 4 isopentenyl units) (EC 2.5.1.30), encoded by MetaCyc_GHRP_549_MONOMER. KEGG R09247.